# Metabolic pathways - Streptomyces phaeolivaceus (part 5 of 9)
KEGG pathway sphv01100
Organism: Streptomyces phaeolivaceus (Prokaryotes > Bacteria > Actinomycetota > Streptomyces)
The steps and any description are KEGG's general ones. This genome's genes are matched to them by orthology.

Molybdenum cofactor biosynthesis, GTP => molybdenum cofactor (module M00880, partly present)
3) Precursor Z <=> Molybdopterin. Precursor Z + 2 Thiocarboxy-[sulfur-carrier protein] <=> Molybdopterin + 2 Sulfur-carrier protein (R09395, EC 2.8.1.12). Catalysed by molybdopterin synthase catalytic subunit: F9278_33090.
4) Molybdopterin <=> Adenylated molybdopterin. Reaction R09726. No gene is listed for this step.
5) Adenylated molybdopterin <=> Molybdoenzyme molybdenum cofactor. Adenylated molybdopterin + Molybdate <=> Molybdoenzyme molybdenum cofactor + AMP + H2O (R09735, EC 2.10.1.1). Catalysed by molybdopterin molybdotransferase: F9278_19555, F9278_24095.

Adenine ribonucleotide degradation, AMP => Urate (module M00958, partly present)
1) AMP <=> IMP. Reaction R00181. No gene is listed for this step.
2) IMP <=> Inosine. IMP + H2O <=> Inosine + Orthophosphate (R01126, EC 3.1.3.5). Catalysed by 5'-nucleotidase: F9278_22065; 5'-nucleotidase: F9278_17185.
3) From the substrate of step 1: AMP <=> Adenosine. AMP + H2O <=> Adenosine + Orthophosphate (R00183, EC 3.1.3.5). Catalysed by 5'-nucleotidase: F9278_22065; 5'-nucleotidase: F9278_17185.
4) Adenosine <=> Inosine. Adenosine + H2O <=> Inosine + Ammonia (R01560, EC 3.5.4.4). Catalysed by adenosine deaminase: F9278_02070, F9278_30470, F9278_31695; purine-nucleoside/S-methyl-5'-thioadenosine phosphorylase / adenosine deaminase: pgeF.
5) Inosine <=> Hypoxanthine. Inosine + Orthophosphate <=> Hypoxanthine + alpha-D-Ribose 1-phosphate (R01863, EC 2.4.2.1). Catalysed by purine-nucleoside phosphorylase: F9278_31775; purine-nucleoside/S-methyl-5'-thioadenosine phosphorylase / adenosine deaminase: pgeF.
6) Hypoxanthine <=> Xanthine. Reaction R01768 or R01769. No gene is listed for this step.
7) Xanthine <=> Urate. Reaction R02103 or R02107. No gene is listed for this step.

Ergothioneine biosynthesis, bacteria, histidine => ergothioneine (module M01062, partly present)
1) L-Glutamate + L-Cysteine <=> gamma-L-Glutamyl-L-cysteine. ATP + L-Glutamate + L-Cysteine <=> ADP + Orthophosphate + gamma-L-Glutamyl-L-cysteine (R00894, EC 6.3.2.2). Catalysed by glutamate---cysteine ligase: egtA (F9278_42720); glutamate---cysteine ligase / carboxylate-amine ligase: F9278_01725, F9278_38865.
2) New starting compound: L-Histidine <=> Hercynine. L-Histidine + 3 S-Adenosyl-L-methionine + H+ <=> Hercynine + 3 S-Adenosyl-L-homocysteine (R01169, EC 2.1.1.44). Catalysed by L-histidine Nalpha-methyltransferase: egtD (F9278_42705).
3) gamma-L-Glutamyl-L-cysteine + Hercynine <=> gamma-L-Glutamyl-S-(hercyn-2-yl)-L-cysteine S-oxide. Hercynine + gamma-L-Glutamyl-L-cysteine + Oxygen <=> gamma-L-Glutamyl-S-(hercyn-2-yl)-L-cysteine S-oxide + H2O (R11013, EC 1.14.99.50). Catalysed by gamma-glutamyl hercynylcysteine S-oxide synthase: F9278_42715.
4) gamma-L-Glutamyl-S-(hercyn-2-yl)-L-cysteine S-oxide <=> S-(Hercyn-2-yl)-L-cysteine S-oxide. gamma-L-Glutamyl-S-(hercyn-2-yl)-L-cysteine S-oxide + H2O <=> S-(Hercyn-2-yl)-L-cysteine S-oxide + L-Glutamate (R11021, EC 3.5.1.118). Catalysed by gamma-glutamyl hercynylcysteine S-oxide hydrolase: egtC (F9278_42710).
5) S-(Hercyn-2-yl)-L-cysteine S-oxide <=> Ergothioneine. Reaction R11023. No gene is listed for this step.

Phenylalanine biosynthesis, chorismate => phenylpyruvate => phenylalanine (module M00024, partly present)
1) Chorismate <=> Prephenate (R01715, EC 5.4.99.5). Catalysed by chorismate mutase: F9278_10330; chorismate mutase: F9278_31105; chorismate mutase: aroH (F9278_08635).
2) Prephenate <=> Phenylpyruvate. Prephenate <=> Phenylpyruvate + H2O + CO2 (R01373, EC 4.2.1.51). Catalysed by prephenate dehydratase: pheA (F9278_23480).
3) Phenylpyruvate <=> L-Phenylalanine. L-Phenylalanine + 2-Oxoglutarate <=> Phenylpyruvate + L-Glutamate (R00694, EC 2.6.1.1, 2.6.1.9). Catalysed by aspartate aminotransferase: F9278_30475; histidinol-phosphate aminotransferase: F9278_09285, F9278_10555, hisC, F9278_37020.

C1-unit interconversion, prokaryotes (module M00140, partly present)
1) Tetrahydrofolate <=> 5,10-Methylenetetrahydrofolate. Reaction R00945 (F9278_00925, F9278_31325, F9278_33850, F9278_34710), as in step 4 of module M00975.
2) 5,10-Methylenetetrahydrofolate <=> 5,10-Methenyltetrahydrofolate. 5,10-Methylenetetrahydrofolate + NADP+ <=> 5,10-Methenyltetrahydrofolate + NADPH (R01220, EC 1.5.1.5). Catalysed by methylenetetrahydrofolate dehydrogenase (NADP+) / methenyltetrahydrofolate cyclohydrolase: F9278_31285, F9278_43460.
3) 5,10-Methenyltetrahydrofolate <=> 10-Formyltetrahydrofolate. 5,10-Methenyltetrahydrofolate + H2O <=> 10-Formyltetrahydrofolate + H+ (R01655, EC 3.5.4.9). Catalysed by methylenetetrahydrofolate dehydrogenase (NADP+) / methenyltetrahydrofolate cyclohydrolase: F9278_31285, F9278_43460.
4) 10-Formyltetrahydrofolate <=> Tetrahydrofolate. Reaction R00943. No gene is listed for this step.

Histidine degradation, histidine => N-formiminoglutamate => glutamate (module M00045, partly present)
1) L-Histidine <=> Urocanate. L-Histidine <=> Urocanate + Ammonia (R01168, EC 4.3.1.3). Catalysed by histidine ammonia-lyase: F9278_04065, F9278_18880, F9278_28160, hutH (F9278_31855).
2) Urocanate <=> 4-Imidazolone-5-propanoate. 4-Imidazolone-5-propanoate <=> Urocanate + H2O (R02914, EC 4.2.1.49). Catalysed by urocanate hydratase: F9278_18830.
3) 4-Imidazolone-5-propanoate <=> N-Formimino-L-glutamate. 4-Imidazolone-5-propanoate + H2O <=> N-Formimino-L-glutamate (R02288, EC 3.5.2.7). Catalysed by imidazolonepropionase: F9278_18815.
4) N-Formimino-L-glutamate <=> N-Formyl-L-glutamate. Reaction R02286. No gene is listed for this step.
5) N-Formyl-L-glutamate <=> L-Glutamate. Reaction R00525. No gene is listed for this step.

Isoleucine biosynthesis, pyruvate => 2-oxobutanoate (module M00535, partly present)
1) Pyruvate <=> (R)-2-Methylmalate. Reaction R07399. No gene is listed for this step.
2) (R)-2-Methylmalate <=> 2-Methylmaleate. (R)-2-Methylmalate <=> 2-Methylmaleate + H2O (R03896, EC 4.2.1.35). Catalysed by 3-isopropylmalate/(R)-2-methylmalate dehydratase large subunit: leuC; 3-isopropylmalate/(R)-2-methylmalate dehydratase small subunit: leuD.
3) 2-Methylmaleate <=> D-erythro-3-Methylmalate. 2-Methylmaleate + H2O <=> D-erythro-3-Methylmalate (R03898, EC 4.2.1.35). Catalysed by 3-isopropylmalate/(R)-2-methylmalate dehydratase large subunit: leuC; 3-isopropylmalate/(R)-2-methylmalate dehydratase small subunit: leuD.
4) D-erythro-3-Methylmalate <=> 2-Oxobutanoate. 2-Oxobutanoate + CO2 + NADH + H+ <=> D-erythro-3-Methylmalate + NAD+ (R00994, EC 1.1.1.85). Catalysed by 3-isopropylmalate dehydrogenase: F9278_35005, F9278_45295.

Thiamine salvage pathway, HMP/HET => TMP (module M00899, partly present)
1) 5-(2-Hydroxyethyl)-4-methylthiazole <=> 4-Methyl-5-(2-phosphooxyethyl)thiazole. Reaction R04448. No gene is listed for this step.
2) New starting compound: 4-Amino-5-hydroxymethyl-2-methylpyrimidine <=> 4-Amino-2-methyl-5-(phosphooxymethyl)pyrimidine. ATP + 4-Amino-5-hydroxymethyl-2-methylpyrimidine <=> ADP + 4-Amino-2-methyl-5-(phosphooxymethyl)pyrimidine (R03471, EC 2.7.1.49). Catalysed by hydroxymethylpyrimidine/phosphomethylpyrimidine kinase: thiD.
3) 4-Amino-2-methyl-5-(phosphooxymethyl)pyrimidine <=> 4-Amino-5-hydroxymethyl-2-methylpyrimidine diphosphate. Reaction R04509 (thiD), as in step 7 of module M00895.
4) 4-Amino-5-hydroxymethyl-2-methylpyrimidine diphosphate + 4-Methyl-5-(2-phosphooxyethyl)thiazole <=> Thiamin monophosphate. 4-Amino-5-hydroxymethyl-2-methylpyrimidine diphosphate + 4-Methyl-5-(2-phosphooxyethyl)thiazole <=> Diphosphate + Thiamin monophosphate (R03223, EC 2.5.1.3). Catalysed by thiamine-phosphate pyrophosphorylase: F9278_10835.

Acylglycerol degradation (module M00098, partly present)
1) Triacylglycerol <=> 1,2-Diacyl-sn-glycerol. Triacylglycerol + H2O <=> 1,2-Diacyl-sn-glycerol + Fatty acid (R02250, EC 3.1.1.3). Catalysed by triacylglycerol lipase: F9278_05820.
2) 1,2-Diacyl-sn-glycerol <=> 1-Acylglycerol. 1,2-Diacyl-sn-glycerol + H2O <=> 1-Acylglycerol + Fatty acid (R02687, EC 3.1.1.3). Catalysed by triacylglycerol lipase: F9278_05820.
3) 1-Acylglycerol <=> Glycerol. Reaction R01351. No gene is listed for this step.

Assimilatory nitrate reduction, nitrate => ammonia (module M00531, partly present)
1) Nitrate <=> Nitrite. Nitrite + Acceptor + H2O <=> Nitrate + Reduced acceptor (R00798, EC 1.7.99.-). Catalysed by assimilatory nitrate reductase electron transfer subunit: F9278_13435, F9278_45715; assimilatory nitrate reductase catalytic subunit: F9278_13375, F9278_45710.
2) Nitrite <=> Ammonia. Ammonia + 3 NAD+ + 2 H2O <=> Nitrite + 3 NADH + 3 H+ (R00787, EC 1.7.1.15). Catalysed by nitrite reductase (NADH) large subunit: nirB (F9278_13440), F9278_45720; nitrite reductase (NADH) small subunit: nirD (F9278_13445).

Toluene degradation, toluene => benzoate (module M00538, partly present)
1) Toluene <=> Benzyl alcohol. Reaction R02550. No gene is listed for this step.
2) Benzyl alcohol <=> Benzaldehyde. Benzyl alcohol + NAD+ <=> Benzaldehyde + NADH + H+ (R01763, EC 1.1.1.90). Catalysed by aryl-alcohol dehydrogenase: F9278_43175.
3) Benzaldehyde <=> Benzoate. Benzaldehyde + NAD+ + H2O <=> Benzoate + NADH + H+ (R01419, EC 1.2.1.28). Catalysed by benzaldehyde dehydrogenase (NAD): F9278_41365.

Glycogen degradation, glycogen => glucose-6P (module M00855, partly present)
1) Starch <=> D-Glucose 1-phosphate. Starch + Orthophosphate <=> Amylose + D-Glucose 1-phosphate (R02111, EC 2.4.1.1). Catalysed by glycogen phosphorylase: F9278_34255; 4-alpha-glucanotransferase: malQ (F9278_14485).
2) D-Glucose 1-phosphate <=> D-Glucose 6-phosphate (R08639, EC 5.4.2.2). Catalysed by phosphoglucomutase: F9278_44580.

dTDP-L-olivose biosynthesis (module M00801, partly present)
1) dTDP-4-oxo-6-deoxy-D-glucose <=> dTDP-3,4-dioxo-2,6-dideoxy-D-glucose. dTDP-4-oxo-6-deoxy-D-glucose <=> dTDP-3,4-dioxo-2,6-dideoxy-D-glucose + H2O (R05518, EC 4.2.1.159). Catalysed by dTDP-4-dehydro-6-deoxy-alpha-D-glucopyranose 2,3-dehydratase: F9278_28220.
2) dTDP-3,4-dioxo-2,6-dideoxy-D-glucose <=> dTDP-4-oxo-2,6-dideoxy-D-glucose. dTDP-3,4-dioxo-2,6-dideoxy-D-glucose + NADPH + H+ <=> dTDP-4-oxo-2,6-dideoxy-D-glucose + NADP+ (R05526, EC 1.1.1.384). Catalysed by dTDP-3,4-didehydro-2,6-dideoxy-alpha-D-glucose 3-reductase: F9278_28210.
3) dTDP-4-oxo-2,6-dideoxy-D-glucose <=> dTDP-4-oxo-2,6-dideoxy-L-mannose. Reaction R08597. No gene is listed for this step.
4) dTDP-4-oxo-2,6-dideoxy-L-mannose <=> dTDP-L-olivose. Reaction R06434. No gene is listed for this step.

Guanine ribonucleotide degradation, GMP => Urate (module M00959, partly present)
1) GMP <=> Guanosine. GMP + H2O <=> Guanosine + Orthophosphate (R01227, EC 3.1.3.5). Catalysed by 5'-nucleotidase: F9278_22065; 5'-nucleotidase: F9278_17185.
2) Guanosine <=> Guanine. Guanosine + Orthophosphate <=> Guanine + alpha-D-Ribose 1-phosphate (R02147, EC 2.4.2.1). Catalysed by purine-nucleoside phosphorylase: F9278_31775; purine-nucleoside/S-methyl-5'-thioadenosine phosphorylase / adenosine deaminase: pgeF.
3) Guanine <=> Xanthine. Reaction R01676. No gene is listed for this step.
4) Xanthine <=> Urate. Reaction R02103 or R02107. No gene is listed for this step.

Dimethylsulfoniopropionate (DMSP) degradation, demethylation pathway, DMSP => methanethiol (module M00990, partly present)
1) S,S-Dimethyl-beta-propiothetin <=> 3-(Methylthio)propanoate. Reaction R10333. No gene is listed for this step.
2) 3-(Methylthio)propanoate <=> 3-(Methylthio)propanoyl-CoA. Reaction R10820. No gene is listed for this step.
3) 3-(Methylthio)propanoyl-CoA <=> 3-(Methylthio)acryloyl-CoA. 3-(Methylthio)propanoyl-CoA + Acceptor <=> 3-(Methylthio)acryloyl-CoA + Reduced acceptor (R11130, EC 1.3.99.41). Catalysed by 3-(methylsulfanyl)propanoyl-CoA dehydrogenase: F9278_04885.
4) 3-(Methylthio)acryloyl-CoA <=> Methanethiol + Acetaldehyde. 3-(Methylthio)acryloyl-CoA + 2 H2O <=> Acetaldehyde + Methanethiol + CoA + CO2 (R10936, EC 4.2.1.155). Catalysed by (methylthio)acryloyl-CoA hydratase: F9278_04880.

Further reactions
Acetoacetyl-[acp] <=> (3R)-3-Hydroxybutanoyl-[acyl-carrier protein]. (3R)-3-Hydroxybutanoyl-[acyl-carrier protein] + NADP+ <=> Acetoacetyl-[acp] + NADPH + H+ (R04533, EC 1.1.1.100). Catalysed by 3-oxoacyl-[acyl-carrier protein] reductase: F9278_06220, fabG (F9278_08950), F9278_09140, F9278_17990, F9278_36405, F9278_41845, F9278_42220.
Butyryl-[acp] + Malonyl-[acyl-carrier protein] <=> 3-Oxohexanoyl-[acp]. Butyryl-[acp] + Malonyl-[acyl-carrier protein] <=> 3-Oxohexanoyl-[acp] + CO2 + Acyl-carrier protein (R04952, EC 2.3.1.179). Catalysed by 3-oxoacyl-[acyl-carrier-protein] synthase II: F9278_12655, F9278_33710.
3-Oxohexanoyl-[acp] <=> (3R)-3-Hydroxyhexanoyl-[acyl-carrier protein]. (3R)-3-Hydroxyhexanoyl-[acyl-carrier protein] + NADP+ <=> 3-Oxohexanoyl-[acp] + NADPH + H+ (R04953, EC 1.1.1.100). Catalysed by 3-oxoacyl-[acyl-carrier protein] reductase: F9278_06220, fabG, F9278_09140, F9278_17990, F9278_36405, F9278_41845, F9278_42220.
Hexanoyl-[acp] + Malonyl-[acyl-carrier protein] <=> 3-Oxooctanoyl-[acp]. Hexanoyl-[acp] + Malonyl-[acyl-carrier protein] <=> 3-Oxooctanoyl-[acp] + CO2 + Acyl-carrier protein (R04957, EC 2.3.1.179). Catalysed by 3-oxoacyl-[acyl-carrier-protein] synthase II: F9278_12655, F9278_33710.
3-Oxooctanoyl-[acp] <=> (3R)-3-Hydroxyoctanoyl-[acyl-carrier protein]. (3R)-3-Hydroxyoctanoyl-[acyl-carrier protein] + NADP+ <=> 3-Oxooctanoyl-[acp] + NADPH + H+ (R04536, EC 1.1.1.100). Catalysed by 3-oxoacyl-[acyl-carrier protein] reductase: F9278_06220, fabG, F9278_09140, F9278_17990, F9278_36405, F9278_41845, F9278_42220.
Octanoyl-[acp] + Malonyl-[acyl-carrier protein] <=> 3-Oxodecanoyl-[acp]. Octanoyl-[acp] + Malonyl-[acyl-carrier protein] <=> 3-Oxodecanoyl-[acp] + CO2 + Acyl-carrier protein (R04960, EC 2.3.1.179). Catalysed by 3-oxoacyl-[acyl-carrier-protein] synthase II: F9278_12655, F9278_33710.
3-Oxodecanoyl-[acp] <=> (3R)-3-Hydroxydecanoyl-[acyl-carrier protein]. (3R)-3-Hydroxydecanoyl-[acyl-carrier protein] + NADP+ <=> 3-Oxodecanoyl-[acp] + NADPH (R04534, EC 1.1.1.100). Catalysed by 3-oxoacyl-[acyl-carrier protein] reductase: F9278_06220, fabG, F9278_09140, F9278_17990, F9278_36405, F9278_41845, F9278_42220.
Decanoyl-[acp] + Malonyl-[acyl-carrier protein] <=> 3-Oxododecanoyl-[acp]. Decanoyl-[acp] + Malonyl-[acyl-carrier protein] <=> 3-Oxododecanoyl-[acp] + CO2 + Acyl-carrier protein (R04963, EC 2.3.1.179). Catalysed by 3-oxoacyl-[acyl-carrier-protein] synthase II: F9278_12655, F9278_33710.
3-Oxododecanoyl-[acp] <=> (3R)-3-Hydroxydodecanoyl-[acyl-carrier protein]. (3R)-3-Hydroxydodecanoyl-[acyl-carrier protein] + NADP+ <=> 3-Oxododecanoyl-[acp] + NADPH + H+ (R04964, EC 1.1.1.100). Catalysed by 3-oxoacyl-[acyl-carrier protein] reductase: F9278_06220, fabG, F9278_09140, F9278_17990, F9278_36405, F9278_41845, F9278_42220.
Dodecanoyl-[acyl-carrier protein] + Malonyl-[acyl-carrier protein] <=> 3-Oxotetradecanoyl-[acp]. Dodecanoyl-[acyl-carrier protein] + Malonyl-[acyl-carrier protein] <=> 3-Oxotetradecanoyl-[acp] + CO2 + Acyl-carrier protein (R04726, EC 2.3.1.179). Catalysed by 3-oxoacyl-[acyl-carrier-protein] synthase II: F9278_12655, F9278_33710.
3-Oxotetradecanoyl-[acp] <=> (3R)-3-Hydroxytetradecanoyl-[acyl-carrier protein]. (3R)-3-Hydroxytetradecanoyl-[acyl-carrier protein] + NADP+ <=> 3-Oxotetradecanoyl-[acp] + NADPH + H+ (R04566, EC 1.1.1.100). Catalysed by 3-oxoacyl-[acyl-carrier protein] reductase: F9278_06220, fabG, F9278_09140, F9278_17990, F9278_36405, F9278_41845, F9278_42220.
Tetradecanoyl-[acp] + Malonyl-[acyl-carrier protein] <=> 3-Oxohexadecanoyl-[acp]. Tetradecanoyl-[acp] + Malonyl-[acyl-carrier protein] <=> 3-Oxohexadecanoyl-[acp] + CO2 + Acyl-carrier protein (R04968, EC 2.3.1.179). Catalysed by 3-oxoacyl-[acyl-carrier-protein] synthase II: F9278_12655, F9278_33710.
3-Oxohexadecanoyl-[acp] <=> (3R)-3-Hydroxypalmitoyl-[acyl-carrier protein]. (3R)-3-Hydroxypalmitoyl-[acyl-carrier protein] + NADP+ <=> 3-Oxohexadecanoyl-[acp] + NADPH + H+ (R04543, EC 1.1.1.100). Catalysed by 3-oxoacyl-[acyl-carrier protein] reductase: F9278_06220, fabG, F9278_09140, F9278_17990, F9278_36405, F9278_41845, F9278_42220.
(25R)-3alpha,7alpha,12alpha-Trihydroxy-5beta-cholestan-26-oyl-CoA <=> (25S)-3alpha,7alpha,12alpha-Trihydroxy-5beta-cholestan-26-oyl-CoA (R08734, EC 5.1.99.4). Catalysed by alpha-methylacyl-CoA racemase: F9278_40605.
(25R)-3alpha,7alpha-Dihydroxy-5beta-cholestanoyl-CoA <=> (25S)-3alpha,7alpha-Dihydroxy-5beta-cholestanoyl-CoA (R08739, EC 5.1.99.4). Catalysed by alpha-methylacyl-CoA racemase: F9278_40605.
3-Hydroxypropionyl-CoA <=> Propenoyl-CoA. 3-Hydroxypropionyl-CoA <=> Propenoyl-CoA + H2O (R03045, EC 4.2.1.17). Catalysed by enoyl-CoA hydratase: F9278_34320; 3-hydroxyacyl-CoA dehydrogenase / enoyl-CoA hydratase / 3-hydroxybutyryl-CoA epimerase: F9278_40615.
7,9,12-Octaketide intermediate 3 <=> Octaketide bicyclic intermediate. 7,9,12-Octaketide intermediate 3 <=> Octaketide bicyclic intermediate + H2O (R09305, EC 4.-.-.-). Catalysed by cyclase: F9278_08175.
Long-chain trans-2-enoyl-[acyl-carrier protein] => Long-chain acyl-[acyl-carrier protein]. Long-chain acyl-[acyl-carrier protein] + NAD+ <=> Long-chain trans-2-enoyl-[acyl-carrier protein] + NADH + H+ (R13261, EC 1.3.1.118). Catalysed by meromycolic acid enoyl-[acyl-carrier protein] reductase: fabI (F9278_08945).
Very-long-chain trans-2-enoyl-[acyl-carrier protein] => Very-long-chain acyl-[acyl-carrier protein]. Very-long-chain acyl-[acyl-carrier protein] + NAD+ <=> Very-long-chain trans-2-enoyl-[acyl-carrier protein] + NADH + H+ (R13265, EC 1.3.1.118). Catalysed by meromycolic acid enoyl-[acyl-carrier protein] reductase: fabI.
Ultra-long-chain mono-unsaturated trans-2-enoyl-[acyl-carrier protein] <=> Ultra-long-chain mono-unsaturated acyl-[acyl-carrier protein]. Ultra-long-chain mono-unsaturated acyl-[acyl-carrier protein] + NAD+ <=> Ultra-long-chain mono-unsaturated trans-2-enoyl-[acyl-carrier protein] + NADH + H+ (R13269, EC 1.3.1.118). Catalysed by meromycolic acid enoyl-[acyl-carrier protein] reductase: fabI.
Ultra-long-chain di-unsaturated trans-2-enoyl-[acyl-carrier protein] <=> Ultra-long-chain di-unsaturated acyl-[acyl-carrier protein]. Ultra-long-chain di-unsaturated acyl-[acyl-carrier protein] + NAD+ <=> Ultra-long-chain di-unsaturated trans-2-enoyl-[acyl-carrier protein] + NADH + H+ (R13273, EC 1.3.1.118). Catalysed by meromycolic acid enoyl-[acyl-carrier protein] reductase: fabI.
2-Hydroxymuconate <=> gamma-Oxalocrotonate (R03966, EC 5.3.2.6). Catalysed by 4-oxalocrotonate tautomerase: F9278_28580.
2-Hydroxy-5-methyl-cis,cis-muconate <=> 2-Oxo-5-methyl-cis-muconate (R05389, EC 5.3.2.6). Catalysed by 4-oxalocrotonate tautomerase: F9278_28580.
3-Oxo-OPC8-CoA <=> OPC6-CoA. OPC6-CoA + Acetyl-CoA <=> CoA + 3-Oxo-OPC8-CoA (R07891, EC 2.3.1.16). Catalysed by acetyl-CoA acyltransferase: F9278_10370, F9278_12305, F9278_06095, F9278_37610.
3-Oxo-OPC6-CoA <=> OPC4-CoA. OPC4-CoA + Acetyl-CoA <=> CoA + 3-Oxo-OPC6-CoA (R07895, EC 2.3.1.16). Catalysed by acetyl-CoA acyltransferase: F9278_10370, F9278_12305, F9278_06095, F9278_37610.
3-Oxo-OPC4-CoA <=> (+)-7-Isojasmonic acid CoA. (+)-7-Isojasmonic acid CoA + Acetyl-CoA <=> CoA + 3-Oxo-OPC4-CoA (R07899, EC 2.3.1.16). Catalysed by acetyl-CoA acyltransferase: F9278_10370, F9278_12305, F9278_06095, F9278_37610.
(2S)-Ethylmalonyl-CoA <=> (2R)-Ethylmalonyl-CoA (R09979, EC 5.1.99.1). Catalysed by methylmalonyl-CoA/ethylmalonyl-CoA epimerase: mce.
(2R)-Ethylmalonyl-CoA <=> (2S)-Methylsuccinyl-CoA (R09292, EC 5.4.99.63). Catalysed by ethylmalonyl-CoA mutase: F9278_39480.
2-Oxoglutarate <=> L-Glutamate. L-Glutamate + NADP+ + H2O <=> 2-Oxoglutarate + Ammonia + NADPH + H+ (R00248, EC 1.4.1.13, 1.4.1.3). Catalysed by glutamate dehydrogenase (NAD(P)+): F9278_40880; glutamate synthase (NADPH) large chain: gltB (F9278_10425), F9278_25700; glutamate synthase (NADPH) small chain: F9278_10040, F9278_10420.
D-Erythrose 4-phosphate + Glycerone phosphate <=> Sedoheptulose 1,7-bisphosphate. Sedoheptulose 1,7-bisphosphate <=> Glycerone phosphate + D-Erythrose 4-phosphate (R01829, EC 4.1.2.13). Catalysed by fructose-bisphosphate aldolase, class II: F9278_03435, fbaA.
Geranylgeranyl diphosphate <=> Prephytoene diphosphate. 2 Geranylgeranyl diphosphate <=> Diphosphate + Prephytoene diphosphate (R02065, EC 2.5.1.32). Catalysed by 15-cis-phytoene synthase: hpnD (F9278_40790).
Prephytoene diphosphate <=> 15-cis-Phytoene. Prephytoene diphosphate <=> Diphosphate + 15-cis-Phytoene (R04218, EC 2.5.1.32). Catalysed by 15-cis-phytoene synthase: hpnD.
trans-Anhydromevalonate 5-phosphate <=> Isopentenyl phosphate. trans-Anhydromevalonate 5-phosphate <=> Isopentenyl phosphate + CO2 (R12895, EC 4.1.1.126). Catalysed by flavin prenyltransferase: F9278_29840.
Chorismate <=> 2-Amino-2-deoxyisochorismate. 2-Amino-2-deoxyisochorismate + L-Glutamate <=> Chorismate + L-Glutamine (R08956, EC 2.6.1.86). Catalysed by 2-amino-4-deoxychorismate synthase: F9278_10925.
5-Methylphenazine-1-carboxylate <=> Pyocyanine. 5-Methylphenazine-1-carboxylate + NADH + Oxygen <=> Pyocyanine + NAD+ + CO2 + H2O (R11346, EC 1.14.13.218). Catalysed by 5-methylphenazine-1-carboxylate 1-monooxygenase: F9278_42105.
Dolichyl phosphate D-mannose + [Protein]-L-serine <=> (Man)1 (Ser/Thr)1. Dolichyl phosphate D-mannose + [Protein]-L-serine <=> Dolichyl phosphate + G13027 (R07620, EC 2.4.1.109). Catalysed by dolichyl-phosphate-mannose-protein mannosyltransferase: F9278_04500, F9278_19375.
D-Glycerate <=> 2-Phospho-D-glycerate. D-Glycerate + ATP <=> 2-Phospho-D-glycerate + ADP (R08572, EC 2.7.1.165). Catalysed by glycerate 2-kinase: F9278_11065, F9278_39450.
N6-(L-1,3-Dicarboxypropyl)-L-lysine <=> L-Lysine. N6-(L-1,3-Dicarboxypropyl)-L-lysine + NAD+ + H2O <=> L-Lysine + 2-Oxoglutarate + NADH + H+ (R00715, EC 1.5.1.7). Catalysed by saccharopine dehydrogenase (NAD+, L-lysine forming): F9278_40085.
Pretetramid <=> 6-Methylpretetramide. S-Adenosyl-L-methionine + Pretetramid <=> S-Adenosyl-L-homocysteine + 6-Methylpretetramide (R09189, EC 2.1.1.-). Catalysed by C-methyltransferase: F9278_25490.
2-Phosphoglycolate <=> Glycolate. 2-Phosphoglycolate + H2O <=> Glycolate + Orthophosphate (R01334, EC 3.1.3.18). Catalysed by phosphoglycolate phosphatase: F9278_14670, F9278_21210.
Glycolate + Oxygen <=> Glyoxylate + Hydrogen peroxide (R00475, EC 1.1.3.15). Catalysed by glycolate dehydrogenase FAD-linked subunit: F9278_03070, F9278_17535.
Malonyl-[acp] methyl ester <=> 3-Ketoglutaryl-[acp] methyl ester. Malonyl-[acp] methyl ester + Malonyl-[acyl-carrier protein] <=> 3-Ketoglutaryl-[acp] methyl ester + CO2 + Acyl-carrier protein (R10115, EC 2.3.1.179). Catalysed by 3-oxoacyl-[acyl-carrier-protein] synthase II: F9278_12655, F9278_33710.
3-Ketoglutaryl-[acp] methyl ester <=> 3-Hydroxyglutaryl-[acp] methyl ester. 3-Ketoglutaryl-[acp] methyl ester + NADPH + H+ <=> 3-Hydroxyglutaryl-[acp] methyl ester + NADP+ (R10116, EC 1.1.1.100). Catalysed by 3-oxoacyl-[acyl-carrier protein] reductase: F9278_06220, fabG, F9278_09140, F9278_17990, F9278_36405, F9278_41845, F9278_42220.
Glutaryl-[acp] methyl ester <=> 3-Ketopimeloyl-[acp] methyl ester. Glutaryl-[acp] methyl ester + Malonyl-[acyl-carrier protein] <=> 3-Ketopimeloyl-[acp] methyl ester + CO2 + Acyl-carrier protein (R10119, EC 2.3.1.179). Catalysed by 3-oxoacyl-[acyl-carrier-protein] synthase II: F9278_12655, F9278_33710.
3-Ketopimeloyl-[acp] methyl ester <=> 3-Hydroxypimeloyl-[acp] methyl ester. 3-Ketopimeloyl-[acp] methyl ester + NADPH + H+ <=> 3-Hydroxypimeloyl-[acp] methyl ester + NADP+ (R10120, EC 1.1.1.100). Catalysed by 3-oxoacyl-[acyl-carrier protein] reductase: F9278_06220, fabG, F9278_09140, F9278_17990, F9278_36405, F9278_41845, F9278_42220.
Uridine <=> alpha-D-Ribose 1-phosphate. Uridine + Orthophosphate <=> Uracil + alpha-D-Ribose 1-phosphate (R01876, EC 2.4.2.3). Catalysed by uridine phosphorylase: F9278_08005.
D-Ribulose 1-phosphate <=> Glycerone phosphate. D-Ribulose 1-phosphate <=> Glycerone phosphate + Glycolaldehyde (R12696, EC 4.1.2.17). Catalysed by L-fuculose-phosphate aldolase: F9278_09205.
Demethylmenaquinol <=> Menaquinol. Demethylmenaquinol + S-Adenosyl-L-methionine <=> Menaquinol + S-Adenosyl-L-homocysteine (R09736, EC 2.1.1.163). Catalysed by demethylmenaquinone methyltransferase / 2-methoxy-6-polyprenyl-1,4-benzoquinol methylase: F9278_29975.
4-Hydroxybenzoate + all-trans-Polyprenyl diphosphate <=> 4-Hydroxy-3-polyprenylbenzoate. all-trans-Polyprenyl diphosphate + 4-Hydroxybenzoate <=> 4-Hydroxy-3-polyprenylbenzoate + Diphosphate (R05000, EC 2.5.1.39). Catalysed by 4-hydroxybenzoate polyprenyltransferase: F9278_29830.
4-Hydroxy-3-polyprenylbenzoate <=> 2-Polyprenylphenol. 2-Polyprenylphenol + CO2 <=> 4-Hydroxy-3-polyprenylbenzoate (R04985, EC 4.1.1.98). Catalysed by 4-hydroxy-3-polyprenylbenzoate decarboxylase: F9278_29825; flavin prenyltransferase: F9278_29840.
2-Methoxy-6-all-trans-polyprenyl-1,4-benzoquinol <=> 5-Methoxy-2-methyl-3-(all-trans-polyprenyl)benzene-1,4-diol. S-Adenosyl-L-methionine + 2-Methoxy-6-all-trans-polyprenyl-1,4-benzoquinol <=> S-Adenosyl-L-homocysteine + 5-Methoxy-2-methyl-3-(all-trans-polyprenyl)benzene-1,4-diol (R09737, EC 2.1.1.201). Catalysed by demethylmenaquinone methyltransferase / 2-methoxy-6-polyprenyl-1,4-benzoquinol methylase: F9278_29975.
UDP-glucose <=> UDP-glucuronate. UDP-glucose + H2O + 2 NAD+ <=> UDP-glucuronate + 2 NADH + 2 H+ (R00286, EC 1.1.1.22). Catalysed by UDPglucose 6-dehydrogenase: F9278_00750, F9278_18710, F9278_34340.
D-Xylulose <=> D-Xylulose 5-phosphate. ATP + D-Xylulose <=> ADP + D-Xylulose 5-phosphate (R01639, EC 2.7.1.17). Catalysed by xylulokinase: xylB (F9278_04800), F9278_13325.
(Z)-But-2-ene-1,2,3-tricarboxylate <=> (2S,3R)-3-Hydroxybutane-1,2,3-tricarboxylate. (2S,3R)-3-Hydroxybutane-1,2,3-tricarboxylate <=> (Z)-But-2-ene-1,2,3-tricarboxylate + H2O (R04425, EC 4.2.1.99). Catalysed by aconitate hydratase A / 2-methylisocitrate dehydratase: acnA.
L-Galactose <=> L-Galactono-1,4-lactone. L-Galactose + NAD+ <=> L-Galactono-1,4-lactone + NADH + H+ (R07675, EC 1.1.1.122). Catalysed by D-threo-aldose 1-dehydrogenase: F9278_02510.
Oxaloacetate <=> L-Aspartate. L-Aspartate + 2-Oxoglutarate <=> Oxaloacetate + L-Glutamate (R00355, EC 2.6.1.1). Catalysed by aspartate aminotransferase: F9278_30475.
Pyruvate <=> L-Alanine. L-Alanine + 2-Oxoglutarate <=> Pyruvate + L-Glutamate (R00258, EC 2.6.1.2). Catalysed by alanine-synthesizing transaminase: F9278_32140, F9278_39065.
Sirohydrochlorin <=> Siroheme. Siroheme + 2 H+ <=> Fe2+ + Sirohydrochlorin (R02864, EC 4.99.1.4). Catalysed by uroporphyrin-III C-methyltransferase / precorrin-2 dehydrogenase / sirohydrochlorin ferrochelatase: cobA.
Anthraniloyl-CoA <=> 2-Methylquinolin-4-ol. Anthraniloyl-CoA + 2 Malonyl-CoA <=> 2-Methylquinolin-4-ol + 3 CO2 + 3 CoA (R12049, EC 2.3.1.-). Catalysed by acyl carrier protein: F9278_12650.
Indoleglycerol phosphate <=> Indole. Indoleglycerol phosphate <=> Indole + D-Glyceraldehyde 3-phosphate (R02340, EC 4.2.1.20). Catalysed by tryptophan synthase alpha chain: F9278_10480; tryptophan synthase beta chain: trpB.
Acetate <=> Acetyl-CoA. ATP + Acetate + CoA <=> AMP + Diphosphate + Acetyl-CoA (R00235, EC 6.2.1.1). Catalysed by acetyl-CoA synthetase: acs (F9278_27220), F9278_38955.
5,10-Methylenetetrahydrofolate <=> 5-Methyltetrahydrofolate. 5-Methyltetrahydrofolate + NAD+ <=> 5,10-Methylenetetrahydrofolate + NADH + H+ (R07168, EC 1.5.1.54). Catalysed by methylenetetrahydrofolate reductase (NADH): metF (F9278_10830).
2-Oxo-3-hydroxy-4-phosphobutanoate <=> O-Phospho-4-hydroxy-L-threonine. O-Phospho-4-hydroxy-L-threonine + 2-Oxoglutarate <=> 2-Oxo-3-hydroxy-4-phosphobutanoate + L-Glutamate (R05085, EC 2.6.1.52). Catalysed by phosphoserine aminotransferase: serC.
Pyridoxine phosphate <=> Pyridoxal phosphate. Pyridoxine phosphate + Oxygen <=> Hydrogen peroxide + Pyridoxal phosphate (R00278, EC 1.4.3.5). Catalysed by pyridoxamine 5'-phosphate oxidase: pdxH (F9278_20675), pdxH (F9278_20900).
L-4-Hydroxyphenylglycine + L-Arginine + L-Serine <=> Nocardicin G. 5 ATP + 3 L-4-Hydroxyphenylglycine + L-Arginine + L-Serine + H2O <=> 5 AMP + 5 Diphosphate + Nocardicin G + L-4-Hydroxyphenylglycyl-L-arginine (R10880). Catalysed by MbtH protein: F9278_28250, F9278_34520, F9278_34540, F9278_34570, F9278_45085.
2-Dehydro-3-deoxy-6-phospho-D-gluconate <=> D-Glyceraldehyde 3-phosphate + Pyruvate (R05605, EC 4.1.2.14). Catalysed by 2-dehydro-3-deoxyphosphogluconate aldolase / (4S)-4-hydroxy-2-oxoglutarate aldolase: eda (F9278_12100).
D-Galactonate <=> 2-Dehydro-3-deoxy-D-galactonate. D-Galactonate <=> 2-Dehydro-3-deoxy-D-galactonate + H2O (R03033, EC 4.2.1.6). Catalysed by galactonate dehydratase: F9278_12790.
O-Phospho-L-serine <=> N-[(2S)-2-Amino-2-carboxyethyl]-L-glutamate. O-Phospho-L-serine + L-Glutamate <=> N-[(2S)-2-Amino-2-carboxyethyl]-L-glutamate + Orthophosphate (R11705, EC 2.5.1.140). Catalysed by N-(2-amino-2-carboxyethyl)-L-glutamate synthase: sbnA (F9278_28240), sbnA (F9278_38285).
Phosphoenolpyruvate <=> 3-Phosphonopyruvate (R00661, EC 5.4.2.9). Catalysed by phosphoenolpyruvate phosphomutase: F9278_14905.
Thiamin monophosphate <=> Thiamine. Thiamin monophosphate + H2O <=> Thiamine + Orthophosphate (R02135, EC 3.1.3.100). Catalysed by ribosome biogenesis GTPase / thiamine phosphate phosphatase: rsgA (F9278_33160), rsgA (F9278_38550).
2-trans,6-trans-Farnesal <=> Farnesoic acid. 2-trans,6-trans-Farnesal + NAD+ + H2O <=> Farnesoic acid + NADH + H+ (R08146, EC 1.2.1.3). Catalysed by aldehyde dehydrogenase (NAD+): F9278_08280, F9278_12220, F9278_28975, F9278_31750.
(S)-Malate <=> Glyoxylate. (S)-Malate + CoA <=> Acetyl-CoA + H2O + Glyoxylate (R00472, EC 2.3.3.9). Catalysed by malate synthase: F9278_39115.
Maleic acid <=> Fumarate (R01087, EC 5.2.1.1). Catalysed by maleate isomerase: F9278_17055.
L-Threonine <=> 2-Oxobutanoate. L-Threonine <=> 2-Oxobutanoate + Ammonia (R00996, EC 4.3.1.19). Catalysed by threonine dehydratase: F9278_31945, F9278_43775, F9278_45425.
(Gal)1 (GlcNAc)2 (S)1 <=> (Gal)1 (GlcNAc)1 (S)1. G13074 + H2O <=> G01391 + N-Acetyl-D-glucosamine (R07809, EC 3.2.1.52). Catalysed by hexosaminidase: F9278_16770, F9278_17725, F9278_31525.
(Gal)1 (GlcNAc)2 (S)2 <=> (Gal)1 (GlcNAc)1 (S)1. G13073 + H2O <=> G01391 + N-Acetyl-D-glucosamine 6-sulfate (R07810, EC 3.2.1.52). Catalysed by hexosaminidase: F9278_16770, F9278_17725, F9278_31525.
S-Adenosyl-L-homocysteine <=> S-Ribosyl-L-homocysteine. S-Adenosyl-L-homocysteine + H2O <=> S-Ribosyl-L-homocysteine + Adenine (R00194, EC 3.2.2.9). Catalysed by adenosylhomocysteine nucleosidase: F9278_20165, F9278_34170.
L-Cystathionine <=> L-Cysteine. L-Cystathionine + H2O <=> L-Cysteine + Ammonia + 2-Oxobutanoate (R01001, EC 4.4.1.1). Catalysed by cystathionine gamma-lyase: F9278_23855.
